One subsystem of model_1 (rafaefarrukh/BSc_Thesis), a genome-scale metabolic model of an organism or community that the file does not name: 8 reactions and 8 genes.
The model file names no subsystems; reactions are grouped by the subsystem or pathway that their identifiers have in BiGG, VMH, KEGG or MetaCyc, so a group may be only a fragment of its pathway.

1. 6PHBG_2
   Cellobiose 6 phosphate C12H21O14P + H2O → D-Glucose 6-phosphate + D-Glucose + 2 H+  (cytosol)
   Genes: BHNFPM_04316 or BHNFPM_04386

2. Beta-fructofuranosidase
   H2O + Alpha,alpha'-Trehalose 6-phosphate ⇌ D-Fructose + D-Glucose 6-phosphate  (cytosol)
   Genes: BHNFPM_04303

3. Maltose 6  phosphate glucosidase, EC 3.2.1.122
   H2O + Maltose 6'-phosphate ⇌ D-Glucose 6-phosphate + D-Glucose  (cytosol)
   Genes: BHNFPM_04303

4. Beta-glucosidase, EC 3.2.1.21, 3.2.1.74
   Cellobiose + H2O ⇌ 2 D-Glucose  (cytosol)
   Genes: BHNFPM_04421

5. Beta-glucoside kinase
   ATP + Cellobiose + H2O → ADP + D-Glucose 6-phosphate + D-Glucose + H+  (cytosol)
   Genes: BHNFPM_03981

6. Alpha glucosidase, EC 3.2.1.20
   H2O + Maltose → 2 D-Glucose  (cytosol)
   Genes: BHNFPM_02986

7. MNXR86162
   Maltose + Phosphate → H2O + Maltose 6'-phosphate  (cytosol)
   Genes: BHNFPM_04433

8. PGMT_2
   Beta D Glucose 1 phosphate → D-Glucose 6-phosphate  (cytosol)
   Genes: BHNFPM_04236 Closed in the default model.

Genes: BHNFPM_04316, BHNFPM_04386, BHNFPM_04421, BHNFPM_03981, BHNFPM_04303, BHNFPM_02986, BHNFPM_04433, BHNFPM_04236

Subsystem: Starch and sucrose metabolism